AGORA2 Clostridium perfringens str 13: Geraniol degradation
Organism: Clostridium perfringens str 13
4 reactions and 7 genes.

reaction | equation | compartment | EC | gene rule | PMID
geranyl-diphosphate diphosphate-lyase [(3R)-linalool-forming] | Geranyl diphosphate + Water ⇌ (3R)-Linalool + Diphosphate | cytosol | - | CPE_RS05390 or WP_003448652.1 | -
geranial:NAD+ oxidoreductase | Water + Nicotinamide adenine dinucleotide + trans-Citral ⇌ Geranic acid + 2 proton + Nicotinamide adenine dinucleotide - reduced | cytosol | - | CPE_RS09785 or WP_011010669.1 | -
3-hydroxy-5-methylhex-4-enoyl-CoA:NAD+ oxidoreductase | 3-Hydroxy-5-methylhex-4-enoyl-CoA + Nicotinamide adenine dinucleotide ⇌ 5-Methyl-3-oxo-4-hexenoyl-CoA + proton + Nicotinamide adenine dinucleotide - reduced | cytosol | - | CPE_RS11915 | -
3-hydroxy-3-(4-methylpent-3-en-1-yl)glutaryl-CoA acetate-lyase | 3-Hydroxy-3-(4-methylpent-3-en-1-yl)glutaryl-CoA ⇌ 7-Methyl-3-oxo-6-octenoyl-CoA + Acetate | cytosol | - | I6G60_RS00630 [WP_003457546.1] or CPE_RS01270 | -

Genes: CPE_RS05390, WP_003448652.1, CPE_RS09785, WP_011010669.1, CPE_RS11915, I6G60_RS00630, CPE_RS01270